Path2Models BMID000000142381: Ubiquinone and other terpenoid-quinone biosynthesis
Organism: Rhizobium tropici CIAT 899
21 reactions and 18 genes.
The model assigns no subsystems; reactions are grouped by the KEGG pathway of their KEGG reaction, so a group may be only a fragment of its pathway. Arrows are two-way because the pipeline did not curate directions.

reaction | equation | compartment | EC | gene rule | PMID
S-adenosyl-L-methionine:3-(all-trans-octaprenyl)benzene-1,2-diol 2-O-methyltransferase | H(+) + 2-methoxy-6-(all-trans-octaprenyl)phenol + S-adenosyl-L-homocysteine ⇌ S-adenosyl-L-methionine + 3-(all-trans-octaprenyl)benzene-1,2-diol | intracellular | 2.1.1.222, 2.1.1.64 | RTCIAT899_CH16160 | -
R04987 | 3-(all-trans-octaprenyl)benzene-1,2-diol + H2O + NADP(+) ⇌ H(+) + 2-octaprenylphenol + dioxygen + NADPH | intracellular | 1.14.13.- | RTCIAT899_CH02190 | -
3-octaprenyl-4-hydroxybenzoate carboxy-lyase | H(+) + 4-hydroxy-3-octaprenylbenzoate ⇌ CO(2) + 2-octaprenylphenol | intracellular | 4.1.1.- | RTCIAT899_PC08445 | -
4-hydroxy-3-polyprenylbenzoate carboxy-lyase | H(+) + 4-Hydroxy-3-polyprenylbenzoate ⇌ CO(2) + 2-Polyprenylphenol | intracellular | 4.1.1.- | RTCIAT899_PC08445 | -
2-polyprenylphenol,NADPH:oxygen oxidoreductase (6-hydroxylating) | H2O + NADP(+) + 2-Polyprenyl-6-hydroxyphenol ⇌ H(+) + dioxygen + 2-Polyprenylphenol + NADPH | intracellular | - | RTCIAT899_CH02190 | -
4-Hydroxyphenylpyruvate:oxygen oxidoreductase (hydroxylating,decarboxylating) | CO(2) + homogentisate ⇌ 3-(4-hydroxyphenyl)pyruvate + dioxygen | intracellular | 1.13.11.27 | RTCIAT899_PC05320 | -
L-tyrosine:2-oxoglutarate aminotransferase | 2-oxoglutarate + L-tyrosine zwitterion ⇌ 3-(4-hydroxyphenyl)pyruvate + L-glutamate | intracellular | 2.6.1.1, 2.6.1.5, 2.6.1.57, 2.6.1.9 | RTCIAT899_CH12570 or RTCIAT899_PC04445 or RTCIAT899_CH04905 or RTCIAT899_CH05665 or RTCIAT899_CH16435 or RTCIAT899_PB00575 or RTCIAT899_PC02365 | -
R08773 | H2O + 2-Polyprenyl-6-methoxy-1,4-benzoquinone ⇌ dioxygen + 2-Polyprenyl-6-methoxyphenol | intracellular | 1.14.13.- | RTCIAT899_CH08790 or RTCIAT899_CH17300 | -
S-adenosyl-L-methionine:3-polyprenylcatechol 1-O-methyltransferase | H(+) + S-adenosyl-L-homocysteine + 2-Polyprenyl-6-methoxyphenol ⇌ S-adenosyl-L-methionine + 2-Polyprenyl-6-hydroxyphenol | intracellular | 2.1.1.222 | RTCIAT899_CH16160 | -
R08781 | S-adenosyl-L-homocysteine + Ubiquinone ⇌ S-adenosyl-L-methionine + 2-Polyprenyl-3-methyl-5-hydroxy-6-methoxy-1,4-benzoquinone | intracellular | 2.1.1.114, 2.1.1.64 | RTCIAT899_CH16160 | -
R05614 | H(+) + S-adenosyl-L-homocysteine + Ubiquinone-8 ⇌ S-adenosyl-L-methionine + 5-hydroxy-6-methoxy-3-methyl-2-octaprenyl-1,4-benzoquinone | intracellular | 2.1.1.64 | RTCIAT899_CH16160 | -
R06859 | H(+) + Phylloquinone + S-adenosyl-L-homocysteine ⇌ S-adenosyl-L-methionine + demethylphylloquinone | intracellular | 2.1.1.163 | RTCIAT899_CH02195 | -
S-adenosyl-L-methione:demethylmenaquinone methyltransferase | H(+) + S-adenosyl-L-homocysteine + Menaquinone ⇌ S-adenosyl-L-methionine + 2-Demethylmenaquinone | intracellular | 2.1.1.163 | RTCIAT899_CH02195 | -
R08774 | S-adenosyl-L-homocysteine + 2-Polyprenyl-3-methyl-6-methoxy-1,4-benzoquinone ⇌ S-adenosyl-L-methionine + 2-Polyprenyl-6-methoxy-1,4-benzoquinone | intracellular | 2.1.1.201 | RTCIAT899_CH02195 | -
methyltransferase | H(+) + S-adenosyl-L-homocysteine + 2-Octaprenyl-3-methyl-6-methoxy-1,4-benzoquinone ⇌ S-adenosyl-L-methionine + 6-methoxy-2-octaprenyl-1,4-benzoquinone | intracellular | 2.1.1.163, 2.1.1.201 | RTCIAT899_CH02195 | -
R04989 | 2-methoxy-6-(all-trans-octaprenyl)phenol + dioxygen + NADPH ⇌ 6-methoxy-2-octaprenyl-1,4-benzoquinone + H2O + NADP(+) | intracellular | 1.14.13.- | RTCIAT899_CH08790 or RTCIAT899_CH17300 | -
4-Hydroxybenzoyl-CoA hydrolase | H2O + 4-hydroxybenzoyl-CoA(4-) ⇌ H(+) + CoA + 4-hydroxybenzoate | intracellular | 3.1.2.23 | RTCIAT899_CH14285 | -
Polyisopentenylpyrolinate:4-hydroxybenzoate nonaprenyltransferase | H(+) + diphosphate(3-) + 4-Hydroxy-3-polyprenylbenzoate ⇌ 4-hydroxybenzoate + all-trans-Polyprenyl diphosphate | intracellular | 2.5.1.-, 2.5.1.39 | RTCIAT899_CH04310 or RTCIAT899_CH08885 | -
all-trans-octaprenyl-diphosphate:4-hydroxybenzoate 3-octaprenyltransferase | 4-hydroxybenzoate + all-trans-Octaprenyl diphosphate ⇌ diphosphate(3-) + 4-hydroxy-3-octaprenylbenzoate | intracellular | 2.5.1.-, 2.5.1.39 | RTCIAT899_CH04310 or RTCIAT899_CH08885 | -
NADH:menaquinone oxidoreductase | H(+) + NADH(2-) + Menaquinone ⇌ NAD(+) + Menaquinol | intracellular | 1.6.5.2 | RTCIAT899_CH16040 | -
NADH:phylloquinone oxidoreductase | H(+) + NADH(2-) + Phylloquinone ⇌ phyllohydroquinone + NAD(+) | intracellular | 1.6.5.2 | RTCIAT899_CH16040 | -